One subsystem of SRR9206046.asm1 (Gibbons-Lab/2021_microbiome_course_data), a genome-scale metabolic model of an organism or community that the file does not name: 10 reactions and 4 genes.
The model file names no subsystems; reactions are grouped by the subsystem or pathway that their identifiers have in BiGG, VMH, KEGG or MetaCyc, so a group may be only a fragment of its pathway.

1. L-arginine transport via ABC system, EC 3.6.3.21
   L-Arginine [extracellular space] + ATP [cytosol] + H2O [cytosol] → ADP [cytosol] + L-Arginine [cytosol] + H+ [cytosol] + Phosphate [cytosol]
   Genes: k141_32_131 or k141_64_493

2. L-asparagine transport via ABC system
   L-Asparagine [extracellular space] + ATP [cytosol] + H2O [cytosol] → ADP [cytosol] + L-Asparagine [cytosol] + H+ [cytosol] + Phosphate [cytosol]
   Genes: k141_32_131 or k141_64_493

3. Glycine transport via ABC system
   ATP [cytosol] + Glycine [extracellular space] + H2O [cytosol] → ADP [cytosol] + Glycine [cytosol] + H+ [cytosol] + Phosphate [cytosol]
   Genes: k141_32_131 or k141_64_493

4. L-lysine transport via ABC system, EC 3.6.3.21
   ATP [cytosol] + H2O [cytosol] + L-Lysine [extracellular space] → ADP [cytosol] + H+ [cytosol] + L-Lysine [cytosol] + Phosphate [cytosol]
   Genes: k141_32_131 or k141_64_493

5. NAabc
   ATP [cytosol] + H2O [cytosol] + Sodium [extracellular space] → ADP [cytosol] + H+ [cytosol] + Sodium [cytosol] + Phosphate [cytosol]
   Genes: k141_32_62

6. PHEabc
   ATP [cytosol] + H2O [cytosol] + L-Phenylalanine [extracellular space] → ADP [cytosol] + H+ [cytosol] + L-Phenylalanine [cytosol] + Phosphate [cytosol]
   Genes: k141_32_131 or k141_64_493

7. L-serine transport via ABC system
   ATP [cytosol] + H2O [cytosol] + L-Serine [extracellular space] → ADP [cytosol] + H+ [cytosol] + Phosphate [cytosol] + L-Serine [cytosol]
   Genes: k141_32_131 or k141_64_493

8. L-threonine transport via ABC system
   ATP [cytosol] + H2O [cytosol] + L-Threonine [extracellular space] → ADP [cytosol] + H+ [cytosol] + Phosphate [cytosol] + L-Threonine [cytosol]
   Genes: k141_11_19 or k141_32_131 or k141_64_493

9. TRPabc
   ATP [cytosol] + H2O [cytosol] + L-Tryptophan [extracellular space] → ADP [cytosol] + H+ [cytosol] + Phosphate [cytosol] + L-Tryptophan [cytosol]
   Genes: k141_32_131 or k141_64_493

10. TYRabc
   ATP [cytosol] + H2O [cytosol] + L-Tyrosine [extracellular space] → ADP [cytosol] + H+ [cytosol] + Phosphate [cytosol] + L-Tyrosine [cytosol]
   Genes: k141_32_131 or k141_64_493

Genes: k141_32_131, k141_64_493, k141_32_62, k141_11_19

Subsystem: ATP-driven transport